Arnold2014_WT_cold_Loopless_Rmax (HAHerrmann/FluxSamplingCol0Fum2): glutamine synthesis
Organism: Arabidopsis thaliana
3 reactions and 7 genes.

reaction | equation | compartment | EC | gene rule | PMID
Gln synthetase | Ammonia + Glutamate + Adenosine triphosphate → Adenosine diphosphate + Orthophosphate + Glutamine + H+, proton | cytosol | 6.3.1.2 | 8*(GSR 1 or GLN1.3 or GLN1;4 or GSR2) | - Closed in the default model.
Gln synthetase | Adenosine triphosphate + Glutamate + Ammonia → Glutamine + Orthophosphate + H+, proton + Adenosine diphosphate | chloroplast | 6.3.1.2 | 8*(GLN1.3 or GLN1;5 or GS2) | -
Gln synthetase | Adenosine triphosphate + Glutamate + Ammonia → Glutamine + Orthophosphate + H+, proton + Adenosine diphosphate | mitochondrion | 6.3.1.2 | 8*(GS2) | - Closed in the default model.